Histidine metabolism in an organism or community that the file does not name
Subsystem of SRR9220567.asm1 (Gibbons-Lab/2021_microbiome_course_data), a genome-scale metabolic model of an organism or community that the file does not name. It holds 13 reactions and 14 genes.
The model file names no subsystems; reactions are grouped by the subsystem or pathway that their identifiers have in BiGG, VMH, KEGG or MetaCyc, so a group may be only a fragment of its pathway.

1. Phosphoribosylpyrophosphate synthetase (PRPPS), EC 2.7.6.1
   ATP + Alpha-D-Ribose 5-phosphate <-> AMP + H+ + 5-Phospho-alpha-D-ribose 1-diphosphate  (cytosol)
   Genes: k141_143_75 or k141_524_9

2. ATP phosphoribosyltransferase (ATPPRT), EC 2.4.2.17
   ATP + 5-Phospho-alpha-D-ribose 1-diphosphate -> Diphosphate + 1-(5-Phosphoribosyl)-ATP  (cytosol)
   Genes: k141_164_102

3. Phosphoribosyl-ATP pyrophosphatase (PRATPP), EC 3.6.1.31
   H2O + 1-(5-Phosphoribosyl)-ATP -> H+ + Diphosphate + 1-(5-Phosphoribosyl)-AMP  (cytosol)
   Genes: k141_164_101 or k141_164_95 or k141_492_3

4. Phosphoribosyl-AMP cyclohydrolase (PRAMPC), EC 3.5.4.19
   H2O + 1-(5-Phosphoribosyl)-AMP -> 1-(5-Phosphoribosyl)-5-[(5-phosphoribosylamino)methylideneamino]imidazole-4-carboxamide  (cytosol)
   Genes: k141_164_101 or k141_164_95

5. 1-(5-phosphoribosyl)-5-[(5-phosphoribosylamino)methylideneamino)imidazole-4-carboxamide isomerase (PRMICI), EC 5.3.1.16
   1-(5-Phosphoribosyl)-5-[(5-phosphoribosylamino)methylideneamino]imidazole-4-carboxamide <-> 5-[(5-phospho-1-deoxyribulos-1-ylamino)methylideneamino]-1-(5-phosphoribosyl)imidazole-4-carboxamide  (cytosol)
   Genes: k141_164_97

6. Imidazole-glycerol-3-phosphate synthase (IG3PS), EC 2.4.2.-, 4.1.3.-
   L-Glutamine + 5-[(5-phospho-1-deoxyribulos-1-ylamino)methylideneamino]-1-(5-phosphoribosyl)imidazole-4-carboxamide -> 5-Amino-1-(5-Phospho-D-ribosyl)imidazole-4-carboxamide + D-erythro-1-(Imidazol-4-yl)glycerol 3-phosphate + L-Glutamate + H+  (cytosol)
   Genes: k141_164_96 or k141_164_98 or (k141_164_96 and k141_164_98)

7. Imidazoleglycerol-phosphate dehydratase (IGPDH), EC 4.2.1.19
   D-erythro-1-(Imidazol-4-yl)glycerol 3-phosphate -> H2O + 3-(Imidazol-4-yl)-2-oxopropyl phosphate  (cytosol)
   Genes: k141_164_99

8. Histidinol-phosphate transaminase (HSTPT), EC 2.6.1.9
   L-Glutamate + 3-(Imidazol-4-yl)-2-oxopropyl phosphate -> 2-Oxoglutarate + L-Histidinol phosphate  (cytosol)
   Genes: k141_164_100 or k141_421_20 or k141_98_93

9. Histidinol-phosphatase (HISTP), EC 3.1.3.15
   H2O + L-Histidinol phosphate -> L-Histidinol + Phosphate  (cytosol)
   Genes: k141_164_99 or k141_285_53

10. Histidinol dehydrogenase, cytosol (HDH), EC 1.1.1.23
   H2O + L-Histidinol + 2 NAD+ -> 3 H+ + L-Histidine + 2 NADH  (cytosol)
   Genes: k141_164_101

11. Histidinol dehydrogenase (HISTD), EC 1.1.1.23
   H2O + L-Histidinol + 2 NAD+ -> 3 H+ + L-Histidine + 2 NADH  (cytosol)
   Genes: k141_164_101

12. Histidinol dehydrogenase step (Histidinal forming) (HISTDa)
   L-Histidinol + NAD+ <-> H+ + L-histidinal + NADH  (cytosol)
   Genes: k141_164_101

13. Histidinol dehydrogenase (histidine forming) (HISTDb)
   H2O + L-histidinal + NAD+ -> 2 H+ + L-Histidine + NADH  (cytosol)
   Genes: k141_164_101